Pyrimidine metabolism in Limosilactobacillus fermentum
Subsystem of Lactobacillus fermentum strain 779_LFER (Tjmoutinho/Lactobacillus), a genome-scale metabolic model of Limosilactobacillus fermentum. It holds 42 reactions and 43 genes.
The model file names no subsystems; reactions are grouped by the subsystem or pathway that their identifiers have in BiGG, VMH, KEGG or MetaCyc, so a group may be only a fragment of its pathway.

1. ATP:CMP phosphotransferase, EC 2.7.4.14, 2.7.4.25
   ATP + CMP + H+ ⇌ ADP + CDP  (cytosol)
   Genes: 1613__SBML_DOT)SBML_DOT__peg_._1669

2. 2'-Deoxycytidine diphosphate:oxidized-thioredoxin 2'-oxidoreductase, EC 1.17.4.1
   CDP + trdrd → H2O + dCDP + trdox  (cytosol)
   Genes: (1613__SBML_DOT)SBML_DOT__peg_._1987 or 1613__SBML_DOT)SBML_DOT__peg_._892) and (1613__SBML_DOT)SBML_DOT__peg_._1988 or 1613__SBML_DOT)SBML_DOT__peg_._804) and (1613__SBML_DOT)SBML_DOT__peg_._1989 or 1613__SBML_DOT)SBML_DOT__peg_._1990 or 1613__SBML_DOT)SBML_DOT__peg_._803)

3. ATP:dCDP phosphotransferase, EC 2.7.4.6
   ATP + dCDP ⇌ ADP + dCTP  (cytosol)
   Genes: 1613__SBML_DOT)SBML_DOT__peg_._1593

4. ATP:dCMP phosphotransferase, EC 2.7.4.14, 2.7.4.25
   ATP + H+ + dCMP ⇌ ADP + dCDP  (cytosol)
   Genes: 1613__SBML_DOT)SBML_DOT__peg_._1669

5. NADPH:oxidized-thioredoxin oxidoreductase, EC 1.6.4.5, 1.8.1.9
   NADPH + H+ + trdox ⇌ NADP + trdrd  (cytosol)
   Genes: 1613__SBML_DOT)SBML_DOT__peg_._341 or 1613__SBML_DOT)SBML_DOT__peg_._634

6. 2'-Deoxyuridine 5'-triphosphate:oxydized-thioredoxin 2'-oxidoreductase, EC 1.17.4.2
   CTP + trdrd → H2O + dCTP + trdox  (cytosol)
   Genes: 1613__SBML_DOT)SBML_DOT__peg_._787

7. 2'-Deoxyuridine 5'-triphosphate:oxydized-thioredoxin 2'-oxidoreductase, EC 1.17.4.2
   UTP + trdrd → H2O + dUTP + trdox  (cytosol)
   Genes: 1613__SBML_DOT)SBML_DOT__peg_._787

8. ATP:dUDP phosphotransferase, EC 2.7.4.6
   ATP + dUDP ⇌ ADP + dUTP  (cytosol)
   Genes: 1613__SBML_DOT)SBML_DOT__peg_._1593

9. dUTP nucleotidohydrolase, EC 3.6.1.19, 3.6.1.23
   H2O + dUTP → PPi + 2 H+ + dUMP  (cytosol)
   Genes: 1613__SBML_DOT)SBML_DOT__peg_._1425 or 1613__SBML_DOT)SBML_DOT__peg_._709

10. ATP:deoxyuridine 5'-phosphotransferase, EC 2.7.1.21
   ATP + Deoxyuridine ⇌ ADP + H+ + dUMP  (cytosol)
   Genes: 1613__SBML_DOT)SBML_DOT__peg_._1640

11. ATP:dUMP phosphotransferase, EC 2.7.4.4, 2.7.4.9
   ATP + H+ + dUMP ⇌ ADP + dUDP  (cytosol)
   Genes: 1613__SBML_DOT)SBML_DOT__peg_._1367

12. 5,10-Methylenetetrahydrofolate:dUMP C-methyltransferase, EC 2.1.1.45
   5-10-Methylenetetrahydrofolate + dUMP → dTMP + Dihydrofolate  (cytosol)
   Genes: 1613__SBML_DOT)SBML_DOT__peg_._1677

13. ATP:thymidine 5'-phosphotransferase, EC 2.7.1.21
   ATP + Thymidine ⇌ ADP + H+ + dTMP  (cytosol)
   Genes: 1613__SBML_DOT)SBML_DOT__peg_._1640

14. ATP:dTMP phosphotransferase, EC 2.7.4.12, 2.7.4.13, 2.7.4.9
   ATP + H+ + dTMP ⇌ ADP + dTDP  (cytosol)
   Genes: 1613__SBML_DOT)SBML_DOT__peg_._811

15. ATP:dTDP phosphotransferase, EC 2.7.4.6
   ATP + dTDP ⇌ ADP + TTP  (cytosol)
   Genes: 1613__SBML_DOT)SBML_DOT__peg_._1593

16. 2'-Deoxyuridine 5'-diphosphate:oxidized-thioredoxin 2'-oxidoreductase, EC 1.17.4.1
   UDP + trdrd → H2O + dUDP + trdox  (cytosol)
   Genes: (1613__SBML_DOT)SBML_DOT__peg_._1987 or 1613__SBML_DOT)SBML_DOT__peg_._892) and (1613__SBML_DOT)SBML_DOT__peg_._1988 or 1613__SBML_DOT)SBML_DOT__peg_._804) and (1613__SBML_DOT)SBML_DOT__peg_._1989 or 1613__SBML_DOT)SBML_DOT__peg_._1990 or 1613__SBML_DOT)SBML_DOT__peg_._803)

17. ATP:CDP phosphotransferase, EC 2.7.4.6
   ATP + CDP ⇌ ADP + CTP  (cytosol)
   Genes: 1613__SBML_DOT)SBML_DOT__peg_._1593

18. UTP:ammonia ligase(ADP-forming), EC 6.3.4.2
   ATP + NH3 + UTP ⇌ ADP + Phosphate + CTP + 2 H+  (cytosol)
   Genes: 1613__SBML_DOT)SBML_DOT__peg_._550 or 1613__SBML_DOT)SBML_DOT__peg_._1906

19. Cytosine aminohydrolase, EC 3.5.4.1
   H2O + H+ + Cytosine → NH3 + Uracil  (cytosol)
   Genes: 1613__SBML_DOT)SBML_DOT__peg_._999

20. 5,6-Dihydrouracil:NAD+ oxidoreductase, EC 1.3.1.1
   NAD + Hydrouracil ⇌ NADH + H+ + Uracil  (cytosol)
   Genes: 1613__SBML_DOT)SBML_DOT__peg_._1998

21. uracil hydro-lyase (adding D-ribose 5-phosphate;pseudouridine-5'-phosphate-forming), EC 3.2.-.-, 4.2.1.70
   Uracil + ribose-5-phosphate → H2O + Pseudouridine 5'-phosphate  (cytosol)
   Genes: 1613__SBML_DOT)SBML_DOT__peg_._200 and 1613__SBML_DOT)SBML_DOT__peg_._24

22. UMP:diphosphate phospho-alpha-D-ribosyltransferase, EC 2.4.2.9
   Uracil + PRPP → PPi + H+ + UMP  (cytosol)
   Genes: 1613__SBML_DOT)SBML_DOT__peg_._1300 and 1613__SBML_DOT)SBML_DOT__peg_._1645

23. GTP:uridine 5'-phosphotransferase, EC 2.7.1.48
   GTP + Uridine ⇌ GDP + H+ + UMP  (cytosol)
   Genes: 1613__SBML_DOT)SBML_DOT__peg_._1841

24. ATP:UMP phosphotransferase, EC 2.7.4.14, 2.7.4.22, 2.7.4.4
   ATP + H+ + UMP ⇌ ADP + UDP  (cytosol)
   Genes: 1613__SBML_DOT)SBML_DOT__peg_._67 or 1613__SBML_DOT)SBML_DOT__peg_._1367

25. ATP:uridine 5'-phosphotransferase, EC 2.7.1.48
   ATP + Uridine ⇌ ADP + H+ + UMP  (cytosol)
   Genes: 1613__SBML_DOT)SBML_DOT__peg_._1841

26. ITP:uridine 5'-phosphotransferase, EC 2.7.1.48
   ITP + Uridine ⇌ H+ + IDP + UMP  (cytosol)
   Genes: 1613__SBML_DOT)SBML_DOT__peg_._1841

27. ITP:cytidine 5'-phosphotransferase, EC 2.7.1.48
   ITP + Cytidine ⇌ CMP + H+ + IDP  (cytosol)
   Genes: 1613__SBML_DOT)SBML_DOT__peg_._1669

28. dCMP aminohydrolase, EC 3.5.4.12
   H2O + H+ + dCMP → NH3 + dUMP  (cytosol)
   Genes: 1613__SBML_DOT)SBML_DOT__peg_._1570

29. Orotidine-5'-phosphate:diphosphate phospho-alpha-D-ribosyl-transferase, EC 2.4.2.10
   PRPP + Orotate → PPi + H+ + Orotidylic acid  (cytosol)
   Genes: 1613__SBML_DOT)SBML_DOT__peg_._1298 or (1613__SBML_DOT)SBML_DOT__peg_._1293 or 1613__SBML_DOT)SBML_DOT__peg_._1515)

30. orotidine-5'-phosphate carboxy-lyase (UMP-forming), EC 4.1.1.23
   H+ + Orotidylic acid → CO2 + UMP  (cytosol)
   Genes: 1613__SBML_DOT)SBML_DOT__peg_._1299

31. (S)-Dihydroorotate amidohydrolase, EC 3.5.2.3
   H2O + S-Dihydroorotate ⇌ H+ + N-Carbamoyl-L-aspartate  (cytosol)
   Genes: 1613__SBML_DOT)SBML_DOT__peg_._702

32. GTP:cytidine 5'-phosphotransferase, EC 2.7.1.-, 2.7.1.48
   GTP + Cytidine ⇌ GDP + CMP + H+  (cytosol)
   Genes: 1613__SBML_DOT)SBML_DOT__peg_._1841

33. 5-Methylcytosine aminohydrolase, EC 3.5.4.1
   H2O + H+ + 5-Methylcytosine → NH3 + Thymine  (cytosol)
   Genes: 1613__SBML_DOT)SBML_DOT__peg_._999

34. 5,6-Dihydrothymine:NAD+ oxidoreductase, EC 1.3.1.1
   NAD + Dihydrothymine ⇌ NADH + H+ + Thymine  (cytosol)
   Genes: 1613__SBML_DOT)SBML_DOT__peg_._1998

35. hydrogen-carbonate:L-glutamine amido-ligase (ADP-forming, carbamate-phosphorylating), EC 6.3.5.5
   H2O + 2 ATP + L-Glutamine + H2CO3 → 2 ADP + Phosphate + L-Glutamate + 2 H+ + Carbamoylphosphate  (cytosol)
   Genes: (1613__SBML_DOT)SBML_DOT__peg_._116 or 1613__SBML_DOT)SBML_DOT__peg_._201 or 1613__SBML_DOT)SBML_DOT__peg_._703) and (1613__SBML_DOT)SBML_DOT__peg_._117 or 1613__SBML_DOT)SBML_DOT__peg_._202 or 1613__SBML_DOT)SBML_DOT__peg_._704)

36. Carbamoyl-phosphate:L-aspartate carbamoyltransferase, EC 2.1.3.2
   L-Aspartate + Carbamoylphosphate → Phosphate + H+ + N-Carbamoyl-L-aspartate  (cytosol)
   Genes: 1613__SBML_DOT)SBML_DOT__peg_._701

37. ATP:cytidine 5'-phosphotransferase, EC 2.7.1.-, 2.7.1.213, 2.7.1.48
   ATP + Cytidine ⇌ ADP + CMP + H+  (cytosol)
   Genes: 1613__SBML_DOT)SBML_DOT__peg_._1841

38. Deoxycytidine aminohydrolase, EC 3.5.4.14, 3.5.4.5
   H2O + H+ + Deoxycytidine → NH3 + Deoxyuridine  (cytosol)
   Genes: 1613__SBML_DOT)SBML_DOT__peg_._1865

39. Cytidine aminohydrolase, EC 3.5.4.5
   H2O + H+ + Cytidine → NH3 + Uridine  (cytosol)
   Genes: 1613__SBML_DOT)SBML_DOT__peg_._1865

40. ATP:UDP phosphotransferase, EC 2.7.4.6
   ATP + UDP ⇌ ADP + UTP  (cytosol)
   Genes: 1613__SBML_DOT)SBML_DOT__peg_._1593

41. UTP:L-glutamine amido-ligase (ADP-forming), EC 6.3.4.2
   H2O + ATP + L-Glutamine + UTP → ADP + Phosphate + L-Glutamate + CTP + 2 H+  (cytosol)
   Genes: 1613__SBML_DOT)SBML_DOT__peg_._550 or 1613__SBML_DOT)SBML_DOT__peg_._1906

42. UTP:cytidine 5'-phosphotransferase, EC 2.7.1.48
   UTP + Cytidine ⇌ UDP + CMP + H+  (cytosol)
   Genes: 1613__SBML_DOT)SBML_DOT__peg_._1841

Genes: 1613__SBML_DOT, SBML_DOT__peg_._1669, SBML_DOT__peg_._1593, SBML_DOT__peg_._787, SBML_DOT__peg_._1299, SBML_DOT__peg_._999, SBML_DOT__peg_._1570, SBML_DOT__peg_._1298, SBML_DOT__peg_._1293, SBML_DOT__peg_._1515, SBML_DOT__peg_._702, SBML_DOT__peg_._1841, SBML_DOT__peg_._1640, SBML_DOT__peg_._1998, SBML_DOT__peg_._200, SBML_DOT__peg_._24, SBML_DOT__peg_._1300, SBML_DOT__peg_._1645, SBML_DOT__peg_._550, SBML_DOT__peg_._1906, SBML_DOT__peg_._701, SBML_DOT__peg_._116, SBML_DOT__peg_._201, SBML_DOT__peg_._703, SBML_DOT__peg_._117, SBML_DOT__peg_._202, SBML_DOT__peg_._704, SBML_DOT__peg_._1367, SBML_DOT__peg_._1865, SBML_DOT__peg_._1987, SBML_DOT__peg_._892, SBML_DOT__peg_._1988, SBML_DOT__peg_._804, SBML_DOT__peg_._1989, SBML_DOT__peg_._1990, SBML_DOT__peg_._803, SBML_DOT__peg_._67, SBML_DOT__peg_._1425, SBML_DOT__peg_._709, SBML_DOT__peg_._811, SBML_DOT__peg_._341, SBML_DOT__peg_._634, SBML_DOT__peg_._1677